Pathway: Phenylalanine, tyrosine and tryptophan biosynthesis - Psychrobacillus sp. L4
KEGG pathway psyu00400
Organism: Psychrobacillus sp. L4
Derived from the reference map by orthology, which does not show that the pathway is active here.
Only part of this genome's gene assignments is listed here.
Class: Metabolism > Amino acid metabolism

Reactions
  2-Dehydro-3-deoxy-D-arabino-heptonate 7-phosphate => 3-Dehydroquinate. 2-Dehydro-3-deoxy-D-arabino-heptonate 7-phosphate <=> 3-Dehydroquinate + Orthophosphate (R03083, EC 4.2.3.4). Catalysed by 3-dehydroquinate synthase: aroB (ACEPXG_07535).
  Phenylpyruvate <=> L-Phenylalanine. L-Phenylalanine + 2-Oxoglutarate <=> Phenylpyruvate + L-Glutamate (R00694, EC 2.6.1.9). Catalysed by histidinol-phosphate aminotransferase: hisC (ACEPXG_07545).
  3-(4-Hydroxyphenyl)pyruvate <=> L-Tyrosine. L-Tyrosine + 2-Oxoglutarate <=> 3-(4-Hydroxyphenyl)pyruvate + L-Glutamate (R00734, EC 2.6.1.9). Catalysed by histidinol-phosphate aminotransferase: hisC.
